# Folate biosynthesis - Listeria monocytogenes EGD-e (serotype 1/2a)
KEGG pathway lmo00790
Organism: Listeria monocytogenes EGD-e (serotype 1/2a) (Prokaryotes > Bacteria > Bacilli > Listeria)
Projected from a reference pathway through KEGG orthologs, so not all of it need apply to this organism.
Class: Metabolism > Metabolism of cofactors and vitamins

[Molybdenum cofactor biosynthesis, GTP => molybdenum cofactor (module M00880, complete in this genome)]
(1) GTP => (8S)-3',8-Cyclo-7,8-dihydroguanosine 5'-triphosphate. GTP + S-Adenosyl-L-methionine + Reduced acceptor <=> (8S)-3',8-Cyclo-7,8-dihydroguanosine 5'-triphosphate + 5'-Deoxyadenosine + L-Methionine + Acceptor (R09394, EC 4.1.99.22). Catalysed by GTP 3',8-cyclase: moaA (lmo1047).
(2) (8S)-3',8-Cyclo-7,8-dihydroguanosine 5'-triphosphate => Precursor Z. (8S)-3',8-Cyclo-7,8-dihydroguanosine 5'-triphosphate + H2O <=> Precursor Z + Diphosphate (R11372, EC 4.6.1.17). Catalysed by cyclic pyranopterin monophosphate synthase: moaC (lmo1046).
(3) Precursor Z => Molybdopterin. Precursor Z + 2 Thiocarboxy-[sulfur-carrier protein] <=> Molybdopterin + 2 Sulfur-carrier protein (R09395, EC 2.8.1.12). Catalysed by molybdopterin synthase catalytic subunit: lmo1044.
(4) Molybdopterin => Adenylated molybdopterin. ATP + Molybdopterin <=> Diphosphate + Adenylated molybdopterin (R09726, EC 2.7.7.75). Catalysed by molybdopterin adenylyltransferase: lmo1048.
(5) Adenylated molybdopterin => Molybdoenzyme molybdenum cofactor. Adenylated molybdopterin + Molybdate <=> Molybdoenzyme molybdenum cofactor + AMP + H2O (R09735, EC 2.10.1.1). Catalysed by molybdopterin molybdotransferase: lmo1042.

[Tetrahydrofolate biosynthesis, GTP => THF (module M00126, partly present)]
(1) GTP => Formamidopyrimidine nucleoside triphosphate. GTP + H2O <=> Formamidopyrimidine nucleoside triphosphate (R00428, EC 3.5.4.16). Catalysed by GTP cyclohydrolase IA: folE (lmo1933).
(2) Formamidopyrimidine nucleoside triphosphate => 2,5-Diaminopyrimidine nucleoside triphosphate. Formamidopyrimidine nucleoside triphosphate + H2O <=> 2,5-Diaminopyrimidine nucleoside triphosphate + Formate (R05046, EC 3.5.4.16). Catalysed by GTP cyclohydrolase IA: folE.
(3) 2,5-Diaminopyrimidine nucleoside triphosphate <=> 2,5-Diamino-6-(5'-triphosphoryl-3',4'-trihydroxy-2'-oxopentyl)-amino-4-oxopyrimidine (R05048, EC 3.5.4.16). Catalysed by GTP cyclohydrolase IA: folE.
(4) 2,5-Diamino-6-(5'-triphosphoryl-3',4'-trihydroxy-2'-oxopentyl)-amino-4-oxopyrimidine => 7,8-Dihydroneopterin 3'-triphosphate. 7,8-Dihydroneopterin 3'-triphosphate + H2O <=> 2,5-Diamino-6-(5'-triphosphoryl-3',4'-trihydroxy-2'-oxopentyl)-amino-4-oxopyrimidine (R04639, EC 3.5.4.16). Catalysed by GTP cyclohydrolase IA: folE.
(5) 7,8-Dihydroneopterin 3'-triphosphate => Dihydroneopterin phosphate. Reaction R04638. No gene is listed for this step.
(6) Dihydroneopterin phosphate => 7,8-Dihydroneopterin. Reaction R04621. No gene is listed for this step.
(7) 7,8-Dihydroneopterin => 6-(Hydroxymethyl)-7,8-dihydropterin. 7,8-Dihydroneopterin <=> Glycolaldehyde + 6-(Hydroxymethyl)-7,8-dihydropterin (R03504, EC 4.1.2.25). Catalysed by 7,8-dihydroneopterin aldolase/epimerase/oxygenase: folA (lmo0225).
(8) 6-(Hydroxymethyl)-7,8-dihydropterin => 6-Hydroxymethyl-7,8-dihydropterin diphosphate. ATP + 6-(Hydroxymethyl)-7,8-dihydropterin <=> AMP + 6-Hydroxymethyl-7,8-dihydropterin diphosphate (R03503, EC 2.7.6.3). Catalysed by 2-amino-4-hydroxy-6-hydroxymethyldihydropteridine diphosphokinase: folK (lmo0226).
(9) From the product of step 7: 6-(Hydroxymethyl)-7,8-dihydropterin => Dihydropteroate. 6-(Hydroxymethyl)-7,8-dihydropterin + 4-Aminobenzoate <=> Dihydropteroate + H2O (R03066, EC 2.5.1.15). Catalysed by dihydropteroate synthase: sul (lmo0224).
(10) From the product of step 8: 6-Hydroxymethyl-7,8-dihydropterin diphosphate => Dihydropteroate. 6-Hydroxymethyl-7,8-dihydropterin diphosphate + 4-Aminobenzoate <=> Diphosphate + Dihydropteroate (R03067, EC 2.5.1.15). Catalysed by dihydropteroate synthase: sul.
(11) Dihydropteroate => Dihydrofolate. ATP + Dihydropteroate + L-Glutamate <=> ADP + Orthophosphate + Dihydrofolate (R02237, EC 6.3.2.12, 6.3.2.17). Catalysed by dihydrofolate synthase / folylpolyglutamate synthase: folC (lmo1551).
(12) Dihydrofolate <=> Tetrahydrofolate. Tetrahydrofolate + NAD+ <=> Dihydrofolate + NADH + H+ (R00936, EC 1.5.1.3). Catalysed by dihydrofolate reductase: lmo1873. Alternatively: Tetrahydrofolate + NADP+ <=> Dihydrofolate + NADPH + H+ (R00939, EC 1.5.1.3). Catalysed by dihydrofolate reductase: lmo1873.

[Further reactions]
7,8-Dihydroneopterin => 7,8-Dihydroxanthopterin. 7,8-Dihydroneopterin + Oxygen <=> 7,8-Dihydroxanthopterin + Formate + Glycolaldehyde (R11037, EC 1.13.11.81). Catalysed by 7,8-dihydroneopterin aldolase/epimerase/oxygenase: folA.
7,8-Dihydroneopterin <=> 7,8-Dihydromonapterin (R11073, EC 5.1.99.8). Catalysed by 7,8-dihydroneopterin aldolase/epimerase/oxygenase: folA.
Dihydrofolate <=> Folate. Dihydrofolate + NAD+ <=> Folate + NADH + H+ (R02235, EC 1.5.1.3). Catalysed by dihydrofolate reductase: lmo1873.
Folate => Tetrahydrofolate. Tetrahydrofolate + 2 NAD+ <=> Folate + 2 NADH + 2 H+ (R00937, EC 1.5.1.3). Catalysed by dihydrofolate reductase: lmo1873.
Tetrahydrofolate <=> THF-L-glutamate. ATP + Tetrahydrofolate + L-Glutamate <=> ADP + Orthophosphate + THF-L-glutamate (R00942, EC 6.3.2.17). Catalysed by dihydrofolate synthase / folylpolyglutamate synthase: folC.
Folate => Tetrahydrofolate. Tetrahydrofolate + 2 NADP+ <=> Folate + 2 NADPH + 2 H+ (R00940, EC 1.5.1.3). Catalysed by dihydrofolate reductase: lmo1873.
Dihydrofolate <=> Folate. Dihydrofolate + NADP+ <=> Folate + NADPH + H+ (R02236, EC 1.5.1.3). Catalysed by dihydrofolate reductase: lmo1873.
7,8-Dihydrobiopterin => Tetrahydrobiopterin. Tetrahydrobiopterin + NADP+ <=> 7,8-Dihydrobiopterin + NADPH + H+ (R11765, EC 1.5.1.3). Catalysed by dihydrofolate reductase: lmo1873.
Molybdoenzyme molybdenum cofactor => Guanylyl molybdenum cofactor. Molybdoenzyme molybdenum cofactor + GTP <=> Guanylyl molybdenum cofactor + Diphosphate (R11581, EC 2.7.7.77). Catalysed by molybdenum cofactor guanylyltransferase: lmo1038.
Chorismate => 4-Amino-4-deoxychorismate. Chorismate + L-Glutamine <=> 4-Amino-4-deoxychorismate + L-Glutamate (R01716, EC 2.6.1.85). Catalysed by para-aminobenzoate synthetase / 4-amino-4-deoxychorismate lyase: lmo2750.
4-Amino-4-deoxychorismate => 4-Aminobenzoate. 4-Amino-4-deoxychorismate <=> 4-Aminobenzoate + Pyruvate (R05553, EC 4.1.3.38). Catalysed by para-aminobenzoate synthetase / 4-amino-4-deoxychorismate lyase: lmo2750.
THF-polyglutamate <=> THF-polyglutamate. ATP + THF-polyglutamate(n) + L-Glutamate <=> ADP + Orthophosphate + THF-polyglutamate(n+1) (R04241, EC 6.3.2.17). Catalysed by dihydrofolate synthase / folylpolyglutamate synthase: folC.

[Modules complete in this genome]
Molybdenum cofactor biosynthesis, GTP => molybdenum cofactor (M00880)
